Lactobacillus salivarius strain 609_LSAL (Tjmoutinho/Lactobacillus): Thiamine metabolism
Organism: Ligilactobacillus salivarius
6 reactions and 5 genes.
The model file names no subsystems; reactions are grouped by the subsystem or pathway that their identifiers have in BiGG, VMH, KEGG or MetaCyc, so a group may be only a fragment of its pathway.

reaction | equation | compartment | EC | gene rule | PMID
rxn00440_c: ATP:thiamine diphosphotransferase | ATP + Thiamin <-> AMP + TPP + H+ | cytosol | 2.7.6.2 | 1624_._26_._peg_._1849 | -
rxn00438_c: ATP:thiamin-phosphate phosphotransferase | ATP + H+ + Thiamine phosphate <-> ADP + TPP | cytosol | 2.7.4.16 | 1624_._26_._peg_._274 | -
rxn01537_c: Thiamin hydrolase | H2O + Thiamin -> H+ + Toxopyrimidine + 4-Methyl-5--2-hydroxyethyl-thiazole | cytosol | 3.5.99.2 | 1624_._26_._peg_._491 | -
rxn02484_c: ATP:4-amino-5-hydroxymethyl-2-methylpyrimidine 5-phosphotransferase | ATP + Toxopyrimidine <-> ADP + H+ + 4-Amino-5-phosphomethyl-2-methylpyrimidine | cytosol | 2.7.1.49 | 1624_._26_._peg_._985 | -
rxn03108_c: ATP:4-amino-2-methyl-5-phosphomethylpyrimidine phosphotransferase | ATP + H+ + 4-Amino-5-phosphomethyl-2-methylpyrimidine <-> ADP + 4-Amino-2-methyl-5-diphosphomethylpyrimidine | cytosol | 2.7.4.7 | 1624_._26_._peg_._985 | -
rxn03909_c: 1-Deoxy-D-xylulose-5-phosphate pyruvate-lyase (carboxylating) | Pyruvate + H+ + Glyceraldehyde3-phosphate -> CO2 + 1-deoxy-D-xylulose5-phosphate | cytosol | 2.2.1.7 | 1624_._26_._peg_._20 | -

Genes: 1624_._26_._peg_._985, 1624_._26_._peg_._1849, 1624_._26_._peg_._491, 1624_._26_._peg_._20, 1624_._26_._peg_._274